A KEGG organism pathway
Organism: Thermus thermophilus HB27 (Prokaryotes > Bacteria > Deinococcota > Thermus)
Derived from the reference map by orthology, which does not show that the pathway is active here.

Reaction sequence 1 (genes listed for only part of it)
(1) 3,4-Dihydroxyphenylacetate => 2-Hydroxy-5-carboxymethylmuconate semialdehyde. Reaction R03303. No gene is listed for this step.
(2) 2-Hydroxy-5-carboxymethylmuconate semialdehyde => 5-Carboxymethyl-2-hydroxymuconate. 2-Hydroxy-5-carboxymethylmuconate semialdehyde + NAD+ + H2O <=> 5-Carboxymethyl-2-hydroxymuconate + NADH + H+ (R04418, EC 1.2.1.60). Catalysed by 5-carboxymethyl-2-hydroxymuconic-semialdehyde dehydrogenase: TT_C0593.
(3) 5-Carboxymethyl-2-hydroxymuconate => 5-Carboxy-2-oxohept-3-enedioate. Reaction R04379. No gene is listed for this step.
(4) 5-Carboxy-2-oxohept-3-enedioate => 2-Hydroxyhepta-2,4-dienedioate. 5-Carboxy-2-oxohept-3-enedioate <=> 2-Hydroxyhepta-2,4-dienedioate + CO2 (R04380, EC 4.1.1.68). Catalysed by 5-oxopent-3-ene-1,2,5-tricarboxylate decarboxylase / 2-hydroxyhepta-2,4-diene-1,7-dioate isomerase: TT_C0592.
(5) 2-Hydroxyhepta-2,4-dienedioate => 2-Oxohept-3-enedioate. 2-Oxohept-3-enedioate <=> 2-Hydroxyhepta-2,4-dienedioate (R04134, EC 5.3.3.-). Catalysed by 5-oxopent-3-ene-1,2,5-tricarboxylate decarboxylase / 2-hydroxyhepta-2,4-diene-1,7-dioate isomerase: TT_C0592.

Further reactions
Catechol => 2-Hydroxymuconate semialdehyde. Catechol + Oxygen <=> 2-Hydroxymuconate semialdehyde (R00816, EC 1.13.11.2). Catalysed by catechol 2,3-dioxygenase: TT_C0449.
4-Methylcatechol => 2-Hydroxy-5-methyl-cis,cis-muconic semialdehyde. 4-Methylcatechol + Oxygen <=> 2-Hydroxy-5-methyl-cis,cis-muconic semialdehyde (R05295, EC 1.13.11.2). Catalysed by catechol 2,3-dioxygenase: TT_C0449.
trans-Cinnamate => cis-3-(3-Carboxyethenyl)-3,5-cyclohexadiene-1,2-diol. trans-Cinnamate + Oxygen + NADH + H+ <=> cis-3-(3-Carboxyethenyl)-3,5-cyclohexadiene-1,2-diol + NAD+ (R06783, EC 1.14.12.19). Catalysed by 3-phenylpropionate/trans-cinnamate dioxygenase ferredoxin component: TT_C1490.
2-Oxo-2,3-dihydrofuran-5-acetate => 3-Oxoadipate. 2-Oxo-2,3-dihydrofuran-5-acetate + H2O <=> 3-Oxoadipate (R02991, EC 3.1.1.24). Catalysed by 3-oxoadipate enol-lactonase: TT_C0341.
2-Carboxy-2,5-dihydro-5-oxofuran-2-acetate => 2-Oxo-2,3-dihydrofuran-5-acetate. 2-Carboxy-2,5-dihydro-5-oxofuran-2-acetate <=> 2-Oxo-2,3-dihydrofuran-5-acetate + CO2 (R03470, EC 4.1.1.44). Catalysed by 4-carboxymuconolactone decarboxylase: TT_C1144.
2,3-Dihydroxytoluene => 2-Hydroxy-6-keto-2,4-heptadienoate. 2,3-Dihydroxytoluene + Oxygen <=> 2-Hydroxy-6-keto-2,4-heptadienoate (R04089, EC 1.13.11.2). Catalysed by catechol 2,3-dioxygenase: TT_C0449.
Phenol => 4-Hydroxybenzoate. 4-Hydroxybenzoate <=> Phenol + CO2 (R01238, EC 4.1.1.61). Catalysed by flavin prenyltransferase: TT_C1553.
4-Hydroxyphenylacetate => 3,4-Dihydroxyphenylacetate. 4-Hydroxyphenylacetate + Oxygen + NADH + H+ <=> 3,4-Dihydroxyphenylacetate + NAD+ + H2O (R02698, EC 1.14.14.9). Catalysed by 4-hydroxyphenylacetate 3-monooxygenase: TT_C0594; flavin reductase (NADH): TT_C0595.
3-Vinylcatechol => 2-Hydroxy-6-oxoocta-2,4,7-trienoate. 3-Vinylcatechol + Oxygen <=> 2-Hydroxy-6-oxoocta-2,4,7-trienoate (R05404, EC 1.13.11.2). Catalysed by catechol 2,3-dioxygenase: TT_C0449.
Phenylpropanoate => cis-3-(Carboxy-ethyl)-3,5-cyclo-hexadiene-1,2-diol. Phenylpropanoate + Oxygen + NADH + H+ <=> cis-3-(Carboxy-ethyl)-3,5-cyclo-hexadiene-1,2-diol + NAD+ (R06782, EC 1.14.12.19). Catalysed by 3-phenylpropionate/trans-cinnamate dioxygenase ferredoxin component: TT_C1490.

The pathway described above: Degradation of aromatic compounds - Thermus thermophilus HB27
KEGG pathway tth01220
Class: Pathway map

Microorganisms are known to be capable of degrading diverse chemical substances including man-made chemicals in the environment that are mostly aromatic compounds. This diagram illustrates combination patterns of reaction modules for biodegradation of aromatic compounds, consisting of three main types of ring dihydroxylation modules, followed by meta- or ortho-cleavage modules, together with an optional preprocessing module for converting methyl group to carboxyl group on the aromatic ring.
